One subsystem of iMM904SL (BioSystemsUM/MEWpy), a genome-scale metabolic model of Saccharomyces cerevisiae S288C: 27 reactions and 29 genes.
The model file names no subsystems; reactions are grouped by the subsystem or pathway that their identifiers have in BiGG, VMH, KEGG or MetaCyc, so a group may be only a fragment of its pathway.

1. 3  5  cyclic nucleotide phosphodiesterase, EC 3.1.4.17
   H2O + 3 5 Cyclic IMP → IMP + H  (cytoplasm)
   Genes: PDE2 [YOR360C]

2. Adenylosuccinate synthase, EC 6.3.4.4
   GTP + IMP + L Aspartate → N6 1 2 Dicarboxyethyl AMP + Phosphate + GDP + 2 H  (cytoplasm)
   Genes: ADE12 [YNL220W]

3. Adenylsuccinate lyase, EC 4.3.2.2
   N6 1 2 Dicarboxyethyl AMP ⇌ AMP + Fumarate  (cytoplasm)
   Genes: ADE13 [YLR359W]

4. Fumarate dependent DHORD, EC 1.3.98.1
   S Dihydroorotate + Fumarate → Orotate + Succinate  (cytoplasm)
   Genes: URA1 [YKL216W]

5. Orotate phosphoribosyltransferase, EC 2.4.2.10
   Diphosphate + Orotidine 5 phosphate ⇌ Orotate + 5 Phospho alpha D ribose 1 diphosphate  (cytoplasm)
   Genes: URA5 [YML106W] or URA10 [YMR271C]

6. Glutamine phosphoribosyldiphosphate amidotransferase, EC 2.4.2.14
   H2O + L Glutamine + 5 Phospho alpha D ribose 1 diphosphate → 5 Phospho beta D ribosylamine + Diphosphate + L Glutamate  (cytoplasm)
   Genes: ADE4 [YMR300C]

7. Phosphoribosylglycinamide synthase, EC 6.3.4.13
   5 Phospho beta D ribosylamine + Glycine + ATP ⇌ N1 5 Phospho D ribosyl glycinamide + ADP + Phosphate + H  (cytoplasm)
   Genes: ADE57 [YGL234W]

8. Adenylosuccinate lyase, EC 4.3.2.2
   S 2 5 Amino 1 5 phospho D ribosyl imidazole 4 carboxamidosuccinate ⇌ Fumarate + 5 Amino 1 5 Phospho D ribosyl imidazole 4 carboxamide  (cytoplasm)
   Genes: ADE13 [YLR359W]

9. Phosphoribosylaminoimidazolecarboxamide formyltransferase, EC 2.1.2.3
   10 Formyltetrahydrofolate + 5 Amino 1 5 Phospho D ribosyl imidazole 4 carboxamide ⇌ 5 Formamido 1 5 phospho D ribosyl imidazole 4 carboxamide + 5 6 7 8 Tetrahydrofolate  (cytoplasm)
   Genes: ADE16 [YLR028C] or ADE17 [YMR120C]

10. IMP cyclohydrolase, EC 3.5.4.10
   H2O + IMP ⇌ 5 Formamido 1 5 phospho D ribosyl imidazole 4 carboxamide  (cytoplasm)
   Genes: ADE16 [YLR028C] or ADE17 [YMR120C]

11. IMP dehydrogenase, EC 1.1.1.205
   H2O + IMP + NAD+ → Nicotinamide adenine dinucleotide reduced + Xanthosine 5 phosphate + H  (cytoplasm)
   Genes: (((IMD2 [YHR216W] or IMD3 [YLR432W]) or YAR075W) or IMD4 [YML056C]) or YAR073W

12. GMP synthase, EC 6.3.5.2
   Xanthosine 5 phosphate + H2O + ATP + L Glutamine → GMP + AMP + Diphosphate + L Glutamate + 2 H  (cytoplasm)
   Genes: GUA1 [YMR217W]

13. Guanylate kinase  GMPdATP, EC 2.7.4.8
   GMP + dATP ⇌ dADP + GDP  (cytoplasm)
   Genes: GUK1 [YDR454C]

14. 3  5  cyclic nucleotide phosphodiesterase, EC 3.1.4.17
   H2O + 3 5 Cyclic dAMP → dAMP + H  (cytoplasm)
   Genes: PDE2 [YOR360C]

15. 3  5  cyclic nucleotide phosphodiesterase, EC 3.1.4.17
   3 5 Cyclic CMP + H2O → CMP + H  (cytoplasm)
   Genes: PDE2 [YOR360C]

16. YUMP synthetase, EC 4.2.1.70
   alpha D Ribose 5 phosphate + Uracil ⇌ Pseudouridine 5 phosphate + H2O  (cytoplasm)
   Genes: ((DEG1 [YFL001W] or PUS1 [YPL212C]) or PUS2 [YGL063W]) or PUS4 [YNL292W]

17. ATP adenylyltransferase, EC 2.7.7.53
   GTP + ADP + H → Phosphate + P1 5 adenosyl P4 5 guanosyl tetraphosphate  (cytoplasm)
   Genes: APA1 [YCL050C]

18. ATP adenylyltransferase, EC 2.7.7.53
   ADP + ATP + H → P1 P4 Bis 5 adenosyl tetraphosphate + Phosphate  (cytoplasm)
   Genes: APA2 [YDR530C]

19. ATP adenylyltransferase, EC 2.7.7.53
   GTP + GDP + H → P1 P4 Bis 5 guanosyl tetraphosphate + Phosphate  (cytoplasm)
   Genes: APA1 [YCL050C]

20. Aspartate carbamoyltransferase, EC 2.1.3.2
   Carbamoyl phosphate + L Aspartate → N Carbamoyl L aspartate + Phosphate + H  (cytoplasm)
   Genes: URA2 [YJL130C]

21. Dihydroorotase, EC 3.5.2.3
   S Dihydroorotate + H2O ⇌ N Carbamoyl L aspartate + H  (cytoplasm)
   Genes: URA4 [YLR420W] or URA2 [YJL130C]

22. Phosphoribosylformylglycinamidine synthase, EC 6.3.5.3
   N2 Formyl N1 5 phospho D ribosyl glycinamide + H2O + ATP + L Glutamine → 2 Formamido N1 5 phospho D ribosyl acetamidine + ADP + Phosphate + L Glutamate + H  (cytoplasm)
   Genes: ADE6 [YGR061C]

23. Phosphoribosylaminoimidazole synthase, EC 6.3.3.1
   2 Formamido N1 5 phospho D ribosyl acetamidine + ATP → 5 amino 1 5 phospho D ribosyl imidazole + ADP + Phosphate + 2 H  (cytoplasm)
   Genes: ADE57 [YGL234W]

24. Dihydoorotic acid dehydrogenase  irreversible, EC 1.3.3.1
   O2 + S Dihydroorotate → Orotate + Hydrogen peroxide  (cytoplasm)
   Genes: URA1 [YKL216W]

25. Dihydoorotic acid  ubiquinone 6   irreversible, EC 1.3.3.1
   S Dihydroorotate [cytoplasm] + Ubiquinone 6 [mitochondrion] → Ubiquinol 6 [mitochondrion] + Orotate [cytoplasm]
   Genes: URA1 [YKL216W]

26. Orotidine-5'-phosphate decarboxylase, EC 4.1.1.23
   Orotidine 5 phosphate + H → CO2 + UMP  (cytoplasm)
   Genes: URA3 [YEL021W]

27. CTP synthase (glutamine), EC 6.3.4.2
   UTP + H2O + ATP + L Glutamine → ADP + Phosphate + CTP + L Glutamate + 2 H  (cytoplasm)
   Genes: URA7 [YBL039C] or URA8 [YJR103W]

Genes: ADE4, PDE2, DEG1, PUS1, PUS2, PUS4, ADE12, URA1, ADE57, APA1, APA2, URA2, ADE13, URA5, URA10, ADE6, ADE16, ADE17, IMD2, IMD3, YAR075W, IMD4, YAR073W, URA4, URA3, URA7, URA8, GUA1, GUK1

Subsystem: Purine and Pyrimidine Biosynthesis